iCHO3K_cho_generic_unblocked (LewisLabUCSD/iCHO3K): Heparan sulfate degradation
Organism: an organism or community that the file does not name
27 reactions and 8 genes.
The model file names no subsystems; reactions are grouped by the subsystem or pathway that their identifiers have in BiGG, VMH, KEGG or MetaCyc, so a group may be only a fragment of its pathway.

reaction | equation | compartment | EC | gene rule | PMID
heparan sulfate proteoglycan protease, lysosome (endosome) | h2o + heparan sulfate proteoglycan => protein-linked serine residue (glycosaminoglycan attachment site) + heparan sulfate, free chain | lysosome | - | - | -
N-acetylglucosamine-6-sulfatase, lysosomal | h2o + heparan sulfate, free chain <=> H+ + heparan sulfate, degradation product 1 + sulfate | lysosome | - | 100770659 | -
heparan-N-sulfatase, lysosomal | h2o + heparan sulfate, degradation product 1 => H+ + heparan sulfate, degradation product 2 + sulfate | lysosome | - | 100755391 | -
heparan-glucosaminide N-acetyltransferase, lysosomal | acetyl-coa [cytosol] + heparan sulfate, degradation product 2 [lysosome] => CoA [cytosol] + H+ [lysosome] + heparan sulfate, degradation product 3 [lysosome] | several | - | 100752593 | -
alpha-N-acetylglucosaminidase, lysosomal | h2o + heparan sulfate, degradation product 3 => n-acetyl-d-glucosamine + heparan sulfate, degradation product 4 | lysosome | - | 100757611 | -
alpha-L-iduronidase, lysosomal | h2o + heparan sulfate, degradation product 4 => heparan sulfate, degradation product 5 + l-iduronate | lysosome | - | 100767663 | -
N-acetylglucosamine-6-sulfatase, lysosomal | h2o + heparan sulfate, degradation product 5 <=> H+ + heparan sulfate, degradation product 6 + sulfate | lysosome | - | 100770659 | -
heparan-N-sulfatase, lysosomal | h2o + heparan sulfate, degradation product 6 => H+ + heparan sulfate, degradation product 7 + sulfate | lysosome | - | 100755391 | -
heparan-glucosaminide N-acetyltransferase, lysosomal | acetyl-coa [cytosol] + heparan sulfate, degradation product 7 [lysosome] => CoA [cytosol] + H+ [lysosome] + heparan sulfate, degradation product 8 [lysosome] | several | - | 100752593 | -
alpha-N-acetylglucosaminidase, lysosomal | h2o + heparan sulfate, degradation product 8 => n-acetyl-d-glucosamine + heparan sulfate, degradation product 9 | lysosome | - | 100757611 | -
beta-glucuronidase, lysosomal | h2o + heparan sulfate, degradation product 9 => d-glucuronate + heparan sulfate, degradation product 10 | lysosome | - | 100755610 or 100757362 | -
N-acetylglucosamine-3-sulfatase, lysosomal | h2o + heparan sulfate, degradation product 10 <=> H+ + heparan sulfate, degradation product 11 + sulfate | lysosome | - | - | -
N-acetylglucosamine-6-sulfatase, lysosomal | h2o + heparan sulfate, degradation product 11 <=> H+ + heparan sulfate, degradation product 12 + sulfate | lysosome | - | 100770659 | -
heparan-N-sulfatase, lysosomal | h2o + heparan sulfate, degradation product 12 => H+ + heparan sulfate, degradation product 13 + sulfate | lysosome | - | 100755391 | -
heparan-glucosaminide N-acetyltransferase, lysosomal | acetyl-coa [cytosol] + heparan sulfate, degradation product 13 [lysosome] => CoA [cytosol] + H+ [lysosome] + heparan sulfate, degradation product 14 [lysosome] | several | - | 100752593 | -
alpha-N-acetylglucosaminidase, lysosomal | h2o + heparan sulfate, degradation product 14 => n-acetyl-d-glucosamine + heparan sulfate, degradation product 15 | lysosome | - | 100757611 | -
iduronate-2-sulfatase, lysosomal | h2o + heparan sulfate, degradation product 15 => H+ + heparan sulfate, degradation product 16 + sulfate | lysosome | - | 100763345 | -
alpha-L-iduronidase, lysosomal | h2o + heparan sulfate, degradation product 16 => heparan sulfate, degradation product 17 + l-iduronate | lysosome | - | 100767663 | -
N-acetylglucosamine-3-sulfatase, lysosomal | h2o + heparan sulfate, degradation product 17 <=> H+ + heparan sulfate, degradation product 18 + sulfate | lysosome | - | - | -
heparan-N-sulfatase, lysosomal | h2o + heparan sulfate, degradation product 18 => H+ + heparan sulfate, degradation product 19 + sulfate | lysosome | - | 100755391 | -
heparan-glucosaminide N-acetyltransferase, lysosomal | acetyl-coa [cytosol] + heparan sulfate, degradation product 19 [lysosome] => CoA [cytosol] + H+ [lysosome] + heparan sulfate, degradation product 20 [lysosome] | several | - | 100752593 | -
alpha-N-acetylglucosaminidase, lysosomal | h2o + heparan sulfate, degradation product 20 => n-acetyl-d-glucosamine + heparan sulfate, degradation product 21 | lysosome | - | 100757611 | -
iduronate-2-sulfatase, lysosomal | h2o + heparan sulfate, degradation product 21 => H+ + heparan sulfate, degradation product 22 + sulfate | lysosome | - | 100763345 | -
alpha-L-iduronidase, lysosomal | h2o + heparan sulfate, degradation product 22 => heparan sulfate, degradation product 23 + l-iduronate | lysosome | - | 100767663 | -
N-acetylglucosamine-3-sulfatase, lysosomal | h2o + heparan sulfate, degradation product 23 <=> H+ + heparan sulfate, degradation product 24 + sulfate | lysosome | - | - | -
alpha-N-acetylglucosaminidase, lysosomal | h2o + heparan sulfate, degradation product 24 => n-acetyl-d-glucosamine + heparan sulfate, degradation product 25 | lysosome | - | 100757611 | -
degradation of proteoglycan linkage region, lysosomal | 3 h2o + heparan sulfate, degradation product 25 => 2 d-galactose + d-glucuronate + aldehydo-d-xylose | lysosome | - | - | -

Genes: 100755610, 100757362, 100757611, 100755391, 100752593, 100767663, 100763345, 100770659